Tetrahydrobiopterin metabolism in Salmonella enterica subsp enterica serovar Agona str 59 F 08
Subsystem of AGORA2 Salmonella enterica subsp enterica serovar Agona str 59 F 08, a genome-scale metabolic model of Salmonella enterica subsp enterica serovar Agona str 59 F 08, version 2.01. It holds 3 reactions and 2 genes.

1. 6, 7-Dihydropteridine Reductase (DHPR), EC 1.5.1.34
   6,7-dihydrobiopterin + proton + Nicotinamide adenine dinucleotide - reduced => Nicotinamide adenine dinucleotide + 5,6,7,8-tetrahydrobiopterin  (cytosol)
   Genes: SA59_RS09295
   MetaNetX MNXR97436

2. GTP Cyclohydrolase I (GTPCI), EC 3.5.4.16
   GTP + Water => 7,8-dihydroneopterin 3-triphosphate(4-) + Formate + proton  (cytosol)
   Genes: 1265631.3.3165_1.peg
   Rhea 17476; KEGG R00424; MetaNetX MNXR100453

3. NADPH:6, 7-Dihydropteridine Oxidoreductase Ec:1.5.1.34 (r0398)
   6,7-dihydrobiopterin + proton + Nicotinamide adenine dinucleotide phosphate - reduced => Nicotinamide adenine dinucleotide phosphate + 5,6,7,8-tetrahydrobiopterin  (cytosol)
   Genes: SA59_RS09295
   MetaNetX MNXR105334

Genes: SA59_RS09295, 1265631.3.3165_1.peg